AGORA2 Bacillus cereus Rock3 42: Pentose phosphate pathway
Organism: Bacillus cereus Rock3 42
23 reactions and 36 genes.

1. Deoxyribokinase, EC 2.7.1.15
   ATP + 2-deoxy-D-ribose => 2-deoxy-D-ribose 5-phosphate(2-) + ADP + proton  (cytosol)
   Genes: BCERE0021_RS03010 or WP_001132844.1
   Rhea 30874; KEGG R02750; MetaNetX MNXR97781

2. 2-Deoxy-D-ribose-5-phosphate acetaldehyde-lyase, EC 4.1.2.4
   2-deoxy-D-ribose 5-phosphate(2-) <=> Acetaldehyde + Glyceraldehyde 3-phosphate  (cytosol)
   Genes: BCERE0021_RS08960
   MetaNetX MNXR50871

3. Transaldolase, EC 2.2.1.2
   Glyceraldehyde 3-phosphate + Sedoheptulose 7-phosphate <=> D-Erythrose 4-phosphate + D-Fructose 6-phosphate  (cytosol)
   Genes: 526985.3.2388_41.peg or 526985.3.5288_41.peg
   KEGG R01827; MetaNetX MNXR104715

4. Sedoheptulose 1,7-bisphosphate D-glyceraldehyde-3-phosphate-lyase, EC 4.1.2.13
   Sedoheptulose 1,7-bisphosphate <=> Dihydroxyacetone phosphate + D-Erythrose 4-phosphate  (cytosol)
   Genes: BCERE0021_RS25915
   MetaNetX MNXR2186

5. Transketolase, EC 2.2.1.1
   D-Erythrose 4-phosphate + D-xylulose 5-phosphate(2-) <=> D-Fructose 6-phosphate + Glyceraldehyde 3-phosphate  (cytosol)
   Genes: 526985.3.5290_42.peg or 526985.3.58_42.peg
   KEGG R01830; MetaNetX MNXR104869

6. D-xylulose-5-phosphate:thiamin diphosphate glycolaldehydetransferase
   proton + Thiamine diphosphate + D-xylulose 5-phosphate(2-) <=> alpha,beta-Dihydroxyethyl-ThDP + Glyceraldehyde 3-phosphate  (cytosol)
   Genes: WP_000366447.1

7. Transketolase, EC 2.2.1.1
   alpha-D-Ribose 5-phosphate + D-xylulose 5-phosphate(2-) <=> Glyceraldehyde 3-phosphate + Sedoheptulose 7-phosphate  (cytosol)
   Genes: 526985.3.5290_42.peg or 526985.3.58_42.peg
   MetaNetX MNXR104868

8. ATPSedoheptulose 7-phosphate 1-phosphotransferase, EC 2.7.1.11
   ATP + Sedoheptulose 7-phosphate => ADP + proton + Sedoheptulose 1,7-bisphosphate  (cytosol)
   Genes: BCERE0021_RS22420 or (WP_000148227.1 or BCERE0021_RS00045 or BCERE0021_RS00050)
   MetaNetX MNXR4174

9. 2-Deoxy-D-Ribose 1-Phosphate 1, 5-Phosphomutase Ec:5.4.2.7
   2-Deoxy-D-ribose 1-phosphate <=> 2-deoxy-D-ribose 5-phosphate(2-)  (cytosol)
   Genes: (WP_001046067.1 or BCERE0021_RS20270) or (WP_000902136.1 or BCERE0021_RS10870)
   MetaNetX MNXR4396

10. beta-D-Glucose-6-phosphateNADP+ 1-oxoreductase, EC 1.1.1.49
   beta-D-glucose 6-phosphate + Nicotinamide adenine dinucleotide phosphate <=> 6-phospho-D-glucono-1,5-lactone + proton + Nicotinamide adenine dinucleotide phosphate - reduced  (cytosol)
   Genes: 526985.3.5291_46.peg
   MetaNetX MNXR2456

11. 6-Phosphogluconolactonase, EC 3.1.1.31
   6-phospho-D-glucono-1,5-lactone + Water => 6-Phospho-D-gluconate + proton  (cytosol)
   Genes: 526985.3.5285_32.peg
   Rhea 12559; KEGG R02035; MetaNetX MNXR102539

12. Phosphogluconate Dehydrogenase, EC 1.1.1.351, 1.1.1.44
   6-Phospho-D-gluconate + Nicotinamide adenine dinucleotide phosphate => Carbon dioxide + Nicotinamide adenine dinucleotide phosphate - reduced + D-ribulose 5-phosphate(2-)  (cytosol)
   Genes: 526985.3.4045_18.peg or 526985.3.5289_18.peg
   Rhea 10119; KEGG R01528; MetaNetX MNXR100389

13. Ribulose 5-Phosphate 3-Epimerase, EC 5.1.3.1
   D-ribulose 5-phosphate(2-) <=> D-xylulose 5-phosphate(2-)  (cytosol)
   Genes: (BCERE0021_RS18510 or WP_000589966.1) or (BCERE0021_RS05940 or WP_000864163.1)
   KEGG R01529; MetaNetX MNXR104083

14. Ribose-5-Phosphate Isomerase, EC 5.3.1.6
   alpha-D-Ribose 5-phosphate <=> D-ribulose 5-phosphate(2-)  (cytosol)
   Genes: 526985.3.4741_39.peg
   MetaNetX MNXR104084

15. glucose 6-phosphate dehydrogenase
   D-Glucose 6-phosphate + Nicotinamide adenine dinucleotide phosphate => 6-phospho-D-glucono-1,5-lactone + proton + Nicotinamide adenine dinucleotide phosphate - reduced  (cytosol)
   Genes: 526985.3.5291_46.peg

16. beta-D-Glucose:NAD+ 1-oxoreductase, EC 1.1.1.47
   beta D-glucose + Nicotinamide adenine dinucleotide <=> Gluconolactone + proton + Nicotinamide adenine dinucleotide - reduced  (cytosol)
   Genes: 526985.3.1220_16.peg or 526985.3.421_16.peg
   MetaNetX MNXR14840

17. D-Glucono-1,5-lactone lactonohydrolase, EC 3.1.1.17
   Gluconolactone + Water <=> D-gluconate + proton  (cytosol)
   Genes: BCERE0021_RS12275
   MetaNetX MNXR5689

18. gluconokinase, EC 2.7.1.12
   ATP + D-gluconate => 6-Phospho-D-gluconate + ADP + proton  (cytosol)
   Genes: (BCERE0021_RS00765 or BCERE0021_RS10745 or BCERE0021_RS15850) or (BCERE0021_RS00765 or BCERE0021_RS15850 or BCERE0021_RS10745)
   Rhea 19436; KEGG R01737; MetaNetX MNXR100390

19. beta-D-Glucose:NADP+ 1-oxoreductase, EC 1.1.1.47
   beta D-glucose + Nicotinamide adenine dinucleotide phosphate <=> Gluconolactone + proton + Nicotinamide adenine dinucleotide phosphate - reduced  (cytosol)
   Genes: 526985.3.1220_16.peg or 526985.3.421_16.peg
   MetaNetX MNXR6068

20. Phosphopentomutase, EC 5.4.2.-, 5.4.2.2, 5.4.2.7
   alpha-D-Ribose 1-phosphate <=> alpha-D-Ribose 5-phosphate  (cytosol)
   Genes: (BCERE0021_RS20270 or WP_001046067.1) or (BCERE0021_RS10870 or WP_000902136.1)
   MetaNetX MNXR103115

21. Phosphoribosylpyrophosphate Synthetase, EC 2.7.6.1
   ATP + alpha-D-Ribose 5-phosphate <=> AMP + proton + 5-Phospho-alpha-D-ribose 1-diphosphate  (cytosol)
   Genes: BCERE0021_RS00240 or WP_000107420.1
   MetaNetX MNXR103215

22. Ribokinase, EC 2.7.1.15
   ATP + D-ribose => ADP + proton + alpha-D-Ribose 5-phosphate  (cytosol)
   Genes: BCERE0021_RS03010 or WP_001132844.1
   MetaNetX MNXR103431

23. D-Ribulokinase, EC 2.7.1.47
   ATP + D-ribulose => ADP + proton + D-ribulose 5-phosphate(2-)  (cytosol)
   Genes: BCERE0021_RS01905 or WP_001092691.1